Reduced_model_CF_ZeLa_P8_Bio147 (LewisLabUCSD/iCHO3K): CITRIC ACID CYCLE
Organism: an organism or community that the file does not name
19 reactions and 27 genes.

1. isocitrate dehydrogenase (NADP), EC 1.1.1.42
   NADP+ + isocitrate <-> H+ + NADPH + oxalatosuccinate(3-)  (cytosol)
   Genes: Idh1 or LOC100761102

2. oxalosuccinate carboxy-lyase, EC 1.1.1.42
   H+ + oxalatosuccinate(3-) <-> 2-oxoglutarate + co2  (cytosol)
   Genes: Idh1 or LOC100761102

3. fumarase, EC 4.2.1.2
   fumarate + h2o <-> (s)-malate(2-)  (cytosol)
   Genes: Fh

4. malate dehydrogenase, EC 1.1.1.299, 1.1.1.37
   NAD+ + (s)-malate(2-) <-> H+ + NADH + oxaloacetate  (cytosol)
   Genes: Mdh1b or Mdh1

5. isocitrate dehydrogenase (NADP)
   NADP+ + isocitrate -> 2-oxoglutarate + co2 + NADPH  (cytosol)
   Genes: Idh1 or LOC100761102

6. Isocitrate dehydrogenase (NADP+), EC 1.1.1.42
   isocitrate + NADP+ -> 2-oxoglutarate + co2 + NADPH  (peroxisome)
   Genes: Idh1 or LOC100761102

7. Succinate:Ubiquinone Oxidoreductase
   succinate + ubiquinone-10 -> ubiquinol-10 + fumarate  (mitochondrion)
   Genes: Sdha and Sdhb and Sdhc and Sdhd

8. fumarase, mitochondrial, EC 4.2.1.2
   h2o + fumarate <-> (s)-malate(2-)  (mitochondrion)
   Genes: Fh

9. malate dehydrogenase, mitochondrial, EC 1.1.1.299, 1.1.1.37
   NAD+ + (s)-malate(2-) <-> H+ + oxaloacetate + NADH  (mitochondrion)
   Genes: Mdh2

10. citrate synthase, EC 2.3.3.1, 2.3.3.16, 2.3.3.3
   h2o + acetyl-coa + oxaloacetate -> CoA + H+ + citrate  (mitochondrion)
   Genes: Cs

11. Aconitase (half-reaction A, Citrate hydro-lyase)
   citrate <-> h2o + cis-aconitate  (mitochondrion)
   Genes: Aco2

12. Aconitase (half-reaction B, Isocitrate hydro-lyase)
   isocitrate <-> h2o + cis-aconitate  (mitochondrion)
   Genes: Aco2

13. Aconitate hydratase, EC 4.2.1.3
   citrate <-> isocitrate  (mitochondrion)
   Genes: Aco2

14. Isocitrate dehydrogenase (NAD+), EC 1.1.1.286, 1.1.1.41
   NAD+ + isocitrate -> 2-oxoglutarate + NADH + co2  (mitochondrion)
   Genes: (Idh3a and Idh3b and Idh3g) or LOC100772968

15. 2-oxoglutarate dehydrogenase, EC 1.2.1.52, 1.2.4.2, 1.8.1.4
   CoA + 2-oxoglutarate + NAD+ -> NADH + co2 + succinyl-coa  (mitochondrion)
   Genes: (Dld or LOC113833384) and Dlst and (Ogdh or Ogdhl)

16. Succinate--CoA ligase (GDP-forming), EC 6.2.1.4
   CoA + succinate + gtp c10h12n5o14p3 <-> phosphate + succinyl-coa + gdp c10h12n5o11p2  (mitochondrion)
   Genes: Suclg1 and Suclg2

17. Succinate--CoA ligase (ADP-forming), EC 6.2.1.5
   CoA + succinate + atp c10h12n5o13p3 <-> adp c10h12n5o10p2 + phosphate + succinyl-coa  (mitochondrion)
   Genes: Suclg1 and Sucla2

18. Isocitrate dehydrogenase (NADP+)
   NADP+ + isocitrate <-> 2-oxoglutarate + co2 + NADPH  (mitochondrion)
   Genes: Idh2 or LOC100764431

19. L-Alanine:2-oxoglutarate aminotransferase Glutamate metabolism / Alanine and aspartate metabolism EC:2.6.1.2
   l-alanine + 2-oxoglutarate <-> pyruvate + l-glutamate(1-)  (mitochondrion)
   Genes: Gpt2